# Cardiolipin Biosynthesis CL(i-13:0/21:0/25:0/25:0) (SMP0339291)

Organism: Mus musculus
Category: Metabolite Pathway / Metabolic

## Summary
Cardiolipin (CL) is an important component of the inner mitochondrial membrane where it constitutes about 20% of the total lipid composition. It is essential for the optimal function of numerous enzymes that are involved in mitochondrial energy metabolism (Wikipedia). Cardiolipin biosynthesis occurs mainly in the mitochondria, but there also exists an alternative synthesis route for CDP-diacylglycerol that takes place in the endoplasmic reticulum. This second route may supplement this pathway. All membrane-localized enzymes are coloured dark green in the image. First, dihydroxyacetone phosphate (or glycerone phosphate) from glycolysis is used by the cytosolic enzyme glycerol-3-phosphate dehydrogenase [NAD(+)] to synthesize sn-glycerol 3-phosphate. Second, the mitochondrial outer membrane enzyme glycerol-3-phosphate acyltransferase esterifies an acyl-group to the sn-1 position of sn-glycerol 3-phosphate to form 1-acyl-sn-glycerol 3-phosphate (lysophosphatidic acid or LPA). Third, the enzyme 1-acyl-sn-glycerol-3-phosphate acyltransferase converts LPA into phosphatidic acid (PA or 1,2-diacyl-sn-glycerol 3-phosphate) by esterifying an acyl-group to the sn-2 position of the glycerol backbone. PA is then transferred to the inner mitochondrial membrane to continue cardiolipin synthesis. Fourth, magnesium-dependent phosphatidate cytidylyltransferase catalyzes the conversion of PA into CDP-diacylglycerol. Fifth, CDP-diacylglycerol--glycerol-3-phosphate 3-phosphatidyltransferase synthesizes phosphatidylglycerophosphate (PGP). Sixth, phosphatidylglycerophosphatase and protein-tyrosine phosphatase dephosphorylates PGP to form phosphatidylglycerol (PG). Last, cardiolipin synthase catalyzes the synthesis of cardiolipin by transferring a phosphatidyl group from a second CDP-diacylglycerol to PG. It requires a divalent metal cation cofactor.

## References
PMID 3027100, PMID 3755721, PMID 3015943, PMID 1721057, PMID 16682971, PMID 16141072